One subsystem of AGORA2 Helicobacter pylori Hp M4, a genome-scale metabolic model of Helicobacter pylori Hp M4, version 2.01: 6 reactions and 11 genes.
Reactions are grouped by the subsystem they have in other AGORA2 strains.

reaction | equation | compartment | EC | gene rule | PMID
hydroxymethylpyrimidine kinase (ATP) | 4-Amino-5-hydroxymethyl-2-methylpyrimidine + ATP => 4-Amino-2-methyl-5-phosphomethylpyrimidine + ADP + H+ | cytoplasm | 2.7.1.49 | DV52_RS05420 | -
phosphomethylpyrimidine kinase | 4-Amino-2-methyl-5-phosphomethylpyrimidine + ATP => 2-Methyl-4-amino-5-hydroxymethylpyrimidine diphosphate + ADP | cytoplasm | 2.7.4.7 | 992120.3.1128_18.peg | -
thiamine-phosphate diphosphorylase | 2-Methyl-4-amino-5-hydroxymethylpyrimidine diphosphate + 4-Methyl-5-(2-phosphoethyl)-thiazole + H+ => Diphosphate + Thiamin monophosphate | cytoplasm | 2.5.1.3 | DV52_RS05415 | -
Thiamine-phosphate diphosphorylase | 2-Methyl-4-amino-5-hydroxymethylpyrimidine diphosphate + 4-Methyl-5-[2-(phosphonooxy)ethyl]-1,3-thiazole-2-carboxylate + 2 H+ <=> CO2 + Diphosphate + Thiamin monophosphate | cytoplasm | - | 992120.3.1127_5.peg | -
thiazole phosphate synthesis | ATP + L-cysteine + 1-deoxy-D-xylulose 5-phosphate + L-tyrosine => 4-Hydroxy-benzyl alcohol + 4-Methyl-5-(2-phosphoethyl)-thiazole + L-alanine + AMP + CO2 + H2O + H+ + Diphosphate | cytoplasm | - | unknown genes and (WP_001147597.1 or DV52_RS04620 or DV52_RS01975) and unknown gene and (DV52_RS05265 or DV52_RS04735) and unknown gene | -
Thiamin Pyrophosphokinase (Ec 2.7.6.2) | ATP + Thiamin => AMP + H+ + Thiamine diphosphate | cytoplasm | 2.7.6.2 | DV52_RS07365 or DV52_RS07435 | -

Subsystem: Thiamine metabolism